Tyrosine, Tryptophan, and Phenylalanine Metabolism in an organism or community that the file does not name
Subsystem of SRR9206466.asm1 (Gibbons-Lab/2021_microbiome_course_data), a genome-scale metabolic model of an organism or community that the file does not name. It holds 19 reactions and 17 genes.
The model file names no subsystems; reactions are grouped by the subsystem or pathway that their identifiers have in BiGG, VMH, KEGG or MetaCyc, so a group may be only a fragment of its pathway.

reaction | equation | compartment | EC | gene rule | PMID
ANPRT: Anthranilate phosphoribosyltransferase | Anthranilate + 5-Phospho-alpha-D-ribose 1-diphosphate → Diphosphate + N-(5-Phospho-D-ribosyl)anthranilate | cytosol | 2.4.2.18 | - | -
PRAIi: Phosphoribosylanthranilate isomerase (irreversible) | N-(5-Phospho-D-ribosyl)anthranilate → 1-(2-Carboxyphenylamino)-1-deoxy-D-ribulose 5-phosphate | cytosol | 5.3.1.24 | - | -
IGPS: Indole-3-glycerol-phosphate synthase | 1-(2-Carboxyphenylamino)-1-deoxy-D-ribulose 5-phosphate + H+ → C'-(3-Indolyl)-glycerol 3-phosphate + CO2 + H2O | cytosol | 4.1.1.48 | - | -
TRPS1: Tryptophan synthase (indoleglycerol phosphate) | C'-(3-Indolyl)-glycerol 3-phosphate + L-Serine → Glyceraldehyde 3-phosphate + H2O + L-Tryptophan | cytosol | 4.2.1.20 | k141_923_69 | -
TRPAS2: Tryptophanase (L-tryptophan) | H2O + L-Tryptophan ⇌ Indole + Ammonium + Pyruvate | cytosol | 4.1.99.1 | k141_951_6 | -
TRPS2: Tryptophan synthase (indole) | Indole + L-Serine → H2O + L-Tryptophan | cytosol | 4.2.1.122, 4.2.1.20 | k141_923_69 | -
TRPS3: Tryptophan synthase (indoleglycerol phosphate) | C'-(3-Indolyl)-glycerol 3-phosphate → Glyceraldehyde 3-phosphate + Indole | cytosol | 4.1.2.8, 4.2.1.20 | k141_923_69 | -
DDPA: 3-deoxy-D-arabino-heptulosonate 7-phosphate synthetase | D-Erythrose 4-phosphate + H2O + Phosphoenolpyruvate → 2-Dehydro-3-deoxy-D-arabino-heptonate 7-phosphate + Phosphate | cytosol | 2.5.1.54 | k141_951_202 | -
DHQS: 3-dehydroquinate synthase | 2-Dehydro-3-deoxy-D-arabino-heptonate 7-phosphate → 3-Dehydroquinate + Phosphate | cytosol | 4.2.3.4 | k141_1125_147 | -
DHQTi: 3-dehydroquinate dehydratase, irreversible | 3-Dehydroquinate → 3-Dehydroshikimate + H2O | cytosol | 4.2.1.10 | k141_1125_147 or k141_306_56 or k141_951_122 | -
SHK3Dr: Shikimate dehydrogenase | 3-Dehydroshikimate + H+ + NADPH ⇌ NADP+ + Shikimate | cytosol | 1.1.1.25, 1.1.1.282 | k141_1125_147 or k141_923_40 | -
SHKK: Shikimate kinase | ATP + Shikimate → ADP + H+ + Shikimate 5-phosphate | cytosol | 2.7.1.71 | k141_1125_147 or k141_992_175 | -
PSCVT: 3-phosphoshikimate 1-carboxyvinyltransferase | Phosphoenolpyruvate + Shikimate 5-phosphate ⇌ 5-O-(1-Carboxyvinyl)-3-phosphoshikimate + Phosphate | cytosol | 2.5.1.19 | k141_1125_147 or k141_306_18 | -
CHORS: Chorismate synthase | 5-O-(1-Carboxyvinyl)-3-phosphoshikimate → Chorismate + Phosphate | cytosol | 4.2.3.5 | k141_306_17 | -
CHORM: Chorismate mutase | Chorismate → Prephenate | cytosol | 5.4.99.5 | k141_951_201 or k141_951_202 | -
PPND: Prephenate dehydrogenase | NAD+ + Prephenate → 3-(4-Hydroxyphenyl)pyruvate + CO2 + NADH | cytosol | 1.3.1.12 | k141_306_18 or k141_7_52 | -
TYRTA: Tyrosine transaminase | 2-Oxoglutarate + L-Tyrosine ⇌ 3-(4-Hydroxyphenyl)pyruvate + L-Glutamate | cytosol | 2.6.1.1, 2.6.1.5, 2.6.1.57, 2.6.1.9 | k141_1172_69 or k141_1243_24 or k141_1243_40 or k141_1338_2 or k141_992_30 | -
PHETA1: Phenylalanine transaminase | 2-Oxoglutarate + L-Phenylalanine ⇌ L-Glutamate + Phenylpyruvate | cytosol | 2.6.1.1, 2.6.1.5, 2.6.1.57, 2.6.1.9 | k141_1172_69 or k141_1243_24 or k141_1243_40 or k141_1338_2 or k141_992_30 | -
PPNDH: Prephenate dehydratase | H+ + Prephenate → CO2 + H2O + Phenylpyruvate | cytosol | 4.2.1.51, 4.2.1.91 | k141_951_201 | -